One subsystem of GCA_014931415.1 (dienerlab/2026_strain_course), a genome-scale metabolic model of an organism or community that the file does not name: 3 reactions and 1 gene.

1. ATP:D-fructose 6-phosphotransferase, EC 2.7.1.4
   ATP + D-Fructose → H+ + ADP + D-fructose-6-phosphate  (cytosol)
   Genes: CP063121_1_1557

2. ATP:D-fructose 6-phosphotransferase, EC 2.7.1.4
   ATP + D-Fructose → H+ + ADP + 6-O-phosphonato-beta-D-fructofuranose  (cytosol)
   Genes: CP063121_1_1557

3. ATP:D-fructose 6-phosphotransferase, EC 2.7.1.4
   ATP + FRUCTOSE → H+ + ADP + 6-O-phosphonato-beta-D-fructofuranose  (cytosol)
   Genes: CP063121_1_1557

Subsystem: sucrose degradation VII (sucrose 3-dehydrogenase)